mbry_add_from_modelseed_4.xml_gapfill_model (xinlia/BuildGEM): Reactions with no subsystem
Organism: an organism or community that the file does not name
10 reactions.

1. acyl-[acyl-carrier-protein]:NAD+ oxidoreductase (rxn05994_c0), EC 1.3.1.9
   Acyl-[acyl-carrier protein] + NAD <=> trans-2,3-Dehydroacyl-[acyl-carrier protein] + NADH + H+  (cytosol)

2. Acyl-[acyl-carrier protein]:NADP+ oxidoreductase (A-specific) (rxn05995_c0), EC 1.3.1.104, 1.3.1.39, 1.3.1.10
   NADP + Acyl-[acyl-carrier protein] <=> NADPH + H+ + trans-2,3-Dehydroacyl-[acyl-carrier protein]  (cytosol)

3. Acyl-[acyl-carrier-protein]:malonyl-[acyl-carrier-protein] C-acyltransferase (decarboxylating) (rxn06238_c0), EC 2.3.1.41
   Malonyl-acyl-carrierprotein- + Acyl-[acyl-carrier protein] => CO2 + ACP + 3-Oxoacyl-[acyl-carrier protein]  (cytosol)

4. bio1 biomass (GramNegativeBiomass auto biomass) (bio1_biomass)
   0.0250106 core oligosaccharide lipid A + 0.00280616 2-Demethylmenaquinone 8 + 0.00280616 Cu2+ + 0.0311453 Stearoylcardiolipin (B. subtilis) + 0.00280616 Spermidine + 0.0250106 Peptidoglycan polymer (n subunits) + Protein biosynthesis + 0.00280616 Mn2+ + RNA transcription + 0.0311453 Phosphatidylglycerol dioctadecanoyl + 0.00280616 Mg + 0.00280616 Zn2+ + 0.00280616 Ubiquinone-8 + DNA replication + 0.0311453 phosphatidylethanolamine dioctadecanoyl + 0.00280616 Menaquinone 8 + 0.00280616 K+ + 0.00280616 Ca2+ + 0.241799 L-Isoleucine + 0.0117896 dATP + 0.0841036 CTP + 0.00280616 Cl- + 0.0250106 Bactoprenyl diphosphate + 0.00280616 FMN + 0.120677 L-Tyrosine + 0.135407 GTP + 0.200831 L-Asparagine + 0.00280616 NAD + 0.00280616 Tetrahydrofolate + 0.0472019 L-Tryptophan + 0.200831 L-Aspartate + 40.1102 ATP + 0.00280616 ACP + 0.0202474 dGTP + 0.00280616 CoA + 0.00280616 Siroheme + 0.00280616 NADP + 0.154519 L-Phenylalanine + 0.0761465 L-Cysteine + 0.00280616 Calomide + 0.00280616 Putrescine + 0.352233 L-Valine + 0.285438 L-Lysine + 0.179456 L-Serine + 0.00280616 Fe2+ + 0.00280616 FAD + 0.427934 L-Alanine + 0.00280616 Riboflavin + 0.00280616 fe3 + 0.0792636 L-Histidine + 0.00280616 S-Adenosyl-L-methionine + 0.00280616 TPP + 0.211073 L-Threonine + 0.246697 L-Arginine + 0.00280616 10-Formyltetrahydrofolate + 0.184355 L-Proline + 0.50987 Glycine + 0.00280616 Sulfate + 35.5403 H2O + 0.00280616 BIOT + 0.00280616 5-Methyltetrahydrofolate + 0.0117896 TTP + 0.00280616 Pyridoxal phosphate + 0.127801 L-Methionine + 0.0908319 UTP + 0.0202474 dCTP + 0.00280616 UDP-N-acetylglucosamine + 0.00280616 GSH + 0.00280616 Heme + 0.00280616 Co2+ + 0.219088 L-Glutamate + 0.219088 L-Glutamine + 0.375389 L-Leucine => Biomass + 0.0250106 Peptidoglycan polymer (n-1 subunits) + 40 H+ + 0.00280616 Dimethylbenzimidazole + 0.00280616 Cobinamide + 39.9972 Phosphate + 0.484592 PPi + 40 ADP + 0.00280616 apo-ACP  (cytosol)

5. Long-chain carboxylate:CoA ligase (AMP-forming) (rxn05830_c0), EC 6.2.1.3
   Long-chain carboxylate + ATP + CoA => Acyl-CoA + PPi + AMP  (cytosol)

6. UDP-N-acetyl-D-mannosamine:N-acetyl-beta-D-glucosaminyldiphosphoundecaprenol beta-1,4-N-acetylmannosaminyltransferase (rxn39612_-_c0_c0)
   UDP-N-acetyl-D-mannosamine + Undecaprenyl diphospho N-acetyl-glucosamine => (GlcNAc)1(ManNAc)1(PP-Und)1 + UDP  (cytosol)

7. nan (rxn40381_-_c0_c0)
   Acetylhistone + H2O + NAD => Histone-L-lysine + 2''-O-acetyl-ADP-ribose + Nicotinamide  (cytosol)

8. L-phenylalanine,tetrahydrobiopterin:oxygen oxidoreductase(4-hydroxylating) (rxn04989_c0), EC 1.14.16.1
   O2 + L-Phenylalanine + Tetrahydrobiopterin => L-Tyrosine + 4a-Hydroxytetrahydrobiopterin  (cytosol)

9. 4a-hydroxytetrahydrobiopterin hydro-lyase (rxn03236_c0), EC 4.2.1.96
   4a-Hydroxytetrahydrobiopterin => H2O + Dihydrobiopterin  (cytosol)

10. nan (rxn40382_-_c0_c0)
   H2O + NAD + Acetylhistone => Protein lysine + Nicotinamide + 2''-O-acetyl-ADP-ribose  (cytosol)